4359 (SBRG/Pseudomonas_putida_GEMs): Alternate Carbon
Organism: an organism or community that the file does not name
4 reactions and 5 genes.
The model file names no subsystems; reactions are grouped by the subsystem or pathway that their identifiers have in BiGG, VMH, KEGG or MetaCyc, so a group may be only a fragment of its pathway.

reaction | equation | compartment | EC | gene rule | PMID
aconitate isomerase spontaneous | Trans-Aconitate ⇌ Cis-Aconitate | cytosol | 5.3.3.7 | 12633_02583 or 12633_04801 | -
Trans aconitate methyltransferase | Trans-Aconitate + S-Adenosyl-L-methionine → E-3-carboxy-2-pentenedioate 6-methyl ester + S-Adenosyl-L-homocysteine | cytosol | 2.1.1.144 | 12633_02008 | -
Manose epimerase | D-Mannose ⇌ D-Glucose | cytosol | - | PP_1014 | -
Ring_1_2_epoxyphenylacetyl_CoA thioesterase | H2O + Ring 1,2-epoxyphenylacetyl-CoA → CoA + Ring 1 2 epoxyphenylacetate | cytosol | - | PP_3285 | -